AGORA2 Enterococcus faecium D344SRF: N-glycan degradation
Organism: Enterococcus faecium D344SRF
8 reactions and 16 genes.

1. alpha-L-fucoside fucohydrolase
   alpha-L-Fucoside + H2O <-> L-fucose + alcohol  (cytosol)
   Genes: EDAG_RS11235 or WP_002297693.1 or WP_002298344.1 or EDAG_RS11260 or WP_002298339.1

2. CMP-N-acetylneuraminate:alpha-N-acetylneuraminyl-2,3-beta-D-galactoside alpha-2,8-N-acetylneuraminyltransferase
   CMP-N-acetyl-beta-neuraminate(2-) + alpha-N-acetylneuraminosyl-(2->3)-beta-D-galactosyl-(1->4)-beta-D-glucosylceramide(1-) <-> CMP + GD3 + H+  (cytosol)
   Genes: EDAG_RS10330

3. CMP-N-acetylneuraminate:alpha-N-acetylneuraminyl-2,3-beta-D-galactoside alpha-2,8-N-acetylneuraminyltransferase
   alpha-N-Acetylneuraminyl-2,3-beta-D-galactosyl-R + CMP-N-acetyl-beta-neuraminate(2-) <-> alpha-N-Acetylneuraminyl-2,8-alpha-N-acetylneuraminyl-2,3-beta-D- galactosyl-R + CMP + H+  (cytosol)
   Genes: EDAG_RS10330

4. Acylneuraminyl hydrolase
   N-acetylneuraminate + GT1b <-> GQ1 + H2O  (cytosol)
   Genes: EDAG_RS19120 or EDAG_RS11840 or EDAG_RS12955 or EDAG_RS18170 or WP_002298835.1 or EDAG_RS10900

5. Acylneuraminyl hydrolase
   N-acetylneuraminate + D-galactosyl-N-acylsphingosine + H+ <-> N-Acetylneuraminyl-Galactosylceramide + H2O  (cytosol)
   Genes: EDAG_RS19120 or EDAG_RS11840 or EDAG_RS12955 or WP_002298835.1 or EDAG_RS18170 or EDAG_RS10900

6. D-Fuconate hydro-lyase
   D-Fuconate <-> 2-Dehydro-3-deoxy-D-fuconate + H2O  (cytosol)
   Genes: E6A31_RS00875

7. D-Galactosyl-N-acetyl-D-galactosaminyl-(N-acetylneuraminyl)-D- galactosyl-D-glucosylceramide galactohydrolase
   ganglioside GM1 + H2O <-> N-Acetyl-D-galactosaminyl-1,4-beta-N-acetylneuraminyl-2,3-alpha-D- galactosyl-1,4-beta-D-glucosylceramide + D-Galactose  (cytosol)
   Genes: E6A31_RS07475

8. Galactosylglycerol galactohydrolase
   Galactosylglycerol + H2O <-> D-Galactose + Glycerol  (cytosol)
   Genes: WP_002296810.1 or WP_002296814.1